AGORA2 Helicobacter pylori Hp H 24: Valine, leucine, and isoleucine metabolism
Organism: Helicobacter pylori Hp H 24
15 reactions and 8 genes.
Reactions are grouped by the subsystem they have in other AGORA2 strains.

1. (S)-2-Aceto-2-hydroxybutanoate isomerase (2AHBUTI), EC 1.1.1.86, 5.4.99.3
   (S)-2-Aceto-2-hydroxybutanoate <=> (R)-3-Hydroxy-3-methyl-2-oxopentanoate  (cytoplasm)
   Genes: DV44_RS04950 or WP_001207552.1 or DV44_RS04950 or WP_001207552.1
   MetaNetX MNXR76597

2. (R)-2,3-Dihydroxy-3-methylpentanoate:NADP+ oxidoreductase (23DHMPO), EC 1.1.1.86
   (R)-2,3-Dihydroxy-3-methylpentanoate + Nicotinamide adenine dinucleotide phosphate <=> (R)-3-Hydroxy-3-methyl-2-oxopentanoate + proton + Nicotinamide adenine dinucleotide phosphate - reduced  (cytoplasm)
   Genes: WP_001207552.1 or DV44_RS04950 or DV44_RS04950 or WP_001207552.1
   MetaNetX MNXR83171

3. acetolactate synthase (ACLS), EC 2.2.1.6
   proton + 2 Pyruvate => (S)-2-Acetolactate + Carbon dioxide  (cytoplasm)
   Genes: WP_001232637.1
   MetaNetX MNXR68259

4. (S)-2-Acetolactate isomerase (ALACI), EC 5.4.99.3, 1.1.1.86
   (S)-2-Acetolactate <=> 2-Oxo-3-hydroxyisovalerate  (cytoplasm)
   Genes: 992039.3.526.peg
   MetaNetX MNXR74397

5. ketol-acid reductoisomerase (2,3-dihydroxy-3-methylbutanoate) (KARA3), EC 1.1.1.86
   (R)-2,3-Dihydroxy-3-methylbutanoate + Nicotinamide adenine dinucleotide phosphate <=> 2-Oxo-3-hydroxyisovalerate + proton + Nicotinamide adenine dinucleotide phosphate - reduced  (cytoplasm)
   Genes: 992039.3.526.peg
   MetaNetX MNXR74267

6. ketol-acid reductoisomerase (2,3-dihydroxy-3-methylbutanoate) (KARA1), EC 1.1.1.86
   (R)-2,3-Dihydroxy-3-methylbutanoate + Nicotinamide adenine dinucleotide phosphate <=> (S)-2-Acetolactate + proton + Nicotinamide adenine dinucleotide phosphate - reduced  (cytoplasm)
   Genes: 992039.3.526.peg
   MetaNetX MNXR69294

7. pyruvatethiamin diphosphate acetaldehydetransferase (ACLS_a), EC 2.2.1.6
   proton + Pyruvate + Thiamine diphosphate => Carbon dioxide + Hydroxy ethyl Thiamin diphosphate  (cytoplasm)
   Genes: WP_001232637.1
   MetaNetX MNXR73600

8. Isoleucine Transaminase (ILETA), EC 2.6.1.42
   2-Oxoglutarate + L-isoleucine <=> 3-methyl-2-oxopentanoate + L-glutamate  (cytoplasm)
   Genes: 992039.3.31_18.peg
   Rhea 24804; KEGG R02199; MetaNetX MNXR96228

9. 2-oxoisovalerate dehydrogenase (acylating; 3-methyl-2-oxopentanoate) (OIVD3), EC 1.2.1.25
   3-methyl-2-oxopentanoate + Coenzyme A + Nicotinamide adenine dinucleotide => 2-methylbutanoyl-CoA(4-) + Carbon dioxide + Nicotinamide adenine dinucleotide - reduced  (cytoplasm)
   MetaNetX MNXR79602

10. Leucine Transaminase (LEUTA), EC 2.6.1.42, 2.6.1.6, 2.6.1.67
   2-Oxoglutarate + L-leucine <=> 4-methyl-2-oxopentanoate + L-glutamate  (cytoplasm)
   Genes: 992039.3.31_18.peg
   Rhea 18324; KEGG R01090; MetaNetX MNXR96229

11. 2-oxoisovalerate dehydrogenase (acylating; 4-methyl-2-oxopentaoate) (OIVD1r), EC 1.2.1.25
   4-methyl-2-oxopentanoate + Coenzyme A + Nicotinamide adenine dinucleotide <=> Carbon dioxide + Isovaleryl-CoA + Nicotinamide adenine dinucleotide - reduced  (cytoplasm)
   MetaNetX MNXR3955

12. Valine Transaminase (VALTA), EC 2.6.1.42, 2.6.1.6
   2-Oxoglutarate + L-valine <=> 3-methyl-2-oxobutanoate + L-glutamate  (cytoplasm)
   Genes: 992039.3.31_18.peg
   KEGG R01214; MetaNetX MNXR96230

13. ketol-acid reductoisomerase (2-Acetolactate) (KARA2), EC 1.1.1.86
   (S)-2-Aceto-2-hydroxybutanoate + proton + Nicotinamide adenine dinucleotide phosphate - reduced <=> (R)-2,3-Dihydroxy-3-methylpentanoate + Nicotinamide adenine dinucleotide phosphate  (cytoplasm)
   Genes: 992039.3.526.peg

14. 2-Methylacetyl-CoA thiolase (MACCOAT), EC 2.3.1.16
   2-methylacetoacetyl-CoA(4-) + Coenzyme A => Acetyl-CoA + Propanoyl-CoA  (cytoplasm)
   Genes: DV44_RS07070
   MetaNetX MNXR342

15. 3-oxoacid CoA-transferase (Succinyl-CoA: acetoacetate) (OCOAT1r), EC 2.8.3.5
   Acetoacetate + Succinyl-CoA <=> Acetoacetyl-CoA + Succinate  (cytoplasm)
   Genes: DV44_RS07060 or DV44_RS07065
   MetaNetX MNXR3946